A KEGG organism pathway
Organism: Enterococcus sp. CR-Ec1 (Prokaryotes > Bacteria > Bacilli > Enterococcus)
The steps and any description are KEGG's general ones. This genome's genes are matched to them by orthology.
Only part of this genome's gene assignments is listed here.

Reactions
* Acrylamide => Acrylic acid. Acrylic acid + Ammonia <=> Acrylamide + H2O (R05551, EC 3.5.1.4). Catalysed by amidase: CXM95_13745.
* 3-Vinylcatechol => 2-Hydroxy-6-oxoocta-2,4,7-trienoate. 3-Vinylcatechol + Oxygen <=> 2-Hydroxy-6-oxoocta-2,4,7-trienoate (R05404, EC 1.13.11.2). Catalysed by catechol 2,3-dioxygenase: CXM95_02060.
* 2-Phenylacetamide => Phenylacetic acid. 2-Phenylacetamide + H2O <=> Phenylacetic acid + Ammonia (R02540, EC 3.5.1.4). Catalysed by amidase: CXM95_13745.

The pathway described above: Styrene degradation - Enterococcus sp. CR-Ec1
KEGG pathway eni00643
Class: Metabolism > Xenobiotics biodegradation and metabolism
